One subsystem of Skeletal Muscle ['T3(81459)'] (ACabbia/tissueModels-distance), a genome-scale metabolic model of an organism or community that the file does not name: 6 reactions and 12 genes.
The model file names no subsystems; reactions are grouped by the subsystem or pathway that their identifiers have in BiGG, VMH, KEGG or MetaCyc, so a group may be only a fragment of its pathway.

1. adenosylhomocysteinase
   S-adenosyl-L-homocysteine + H2O <=> adenosine + L-homocysteine  (cytoplasm)
   Genes: HGNC:343 or HGNC:344

2. 3-Mercaptolactate:NAD+ oxidoreductase
   3-mercaptolactic acid + NAD(1-) <=> H+ + 3-mercaptopyruvate + NADH(2-)  (cytoplasm)
   Genes: HGNC:21481 or HGNC:28335 or HGNC:30866 or (HGNC:6535 and HGNC:6541) or HGNC:6535 or HGNC:6541 or HGNC:6544

3. Sulfite:oxygen oxidoreductase Sulfur metabolism EC:1.8.3.1
   H2O + dioxygen + hydrogensulfite => hydrogen peroxide + sulfate  (mitochondrion)
   Genes: HGNC:11460

4. L-Serine hydro-lyase (adding homocysteine) Glycine, serine and threonine metabolism EC:4.2.1.22
   hydrosulfide + H+ + L-serine => L-cysteine + H2O  (cytoplasm)
   Genes: HGNC:1550

5. NADPH:CoA-glutathione oxidoreductase EC:1.8.1.9, EC 1.8.1.10
   2 L-cysteine + NADP(3-) <=> L-cystine + H+ + NADPH(4-)  (cytoplasm)
   Genes: HGNC:12437 or HGNC:18155

6. Formation of sulfocysteine
   L-cysteine + 3 H+ + sulfate <=> H2O + S-sulfo-L-cysteine  (cytoplasm)

Subsystem: Methionine and cysteine metabolism